One subsystem of SRR9205783.asm1 (Gibbons-Lab/2021_microbiome_course_data), a genome-scale metabolic model of an organism or community that the file does not name: 8 reactions and 5 genes.
The model file names no subsystems; reactions are grouped by the subsystem or pathway that their identifiers have in BiGG, VMH, KEGG or MetaCyc, so a group may be only a fragment of its pathway.

1. Acetate CoA ligase AMP-forming
   Acetate + ATP -> Acetyl adenylate + Diphosphate  (cytosol)
   Genes: k141_16_41

2. Acetyl adenylate CoA ligase AMP-forming
   Acetyl adenylate + CoA <-> Acetyl-CoA + AMP  (cytosol)
   Genes: k141_16_41

3. Alpha-D-Glucose 1-epimerase
   D-Glucose <-> Beta-D-Glucose  (cytosol)

4. ATP D-glucose 6-phosphotransferase
   ATP + Beta-D-Glucose -> ADP + Beta D glucose 6 phosphate + H+  (cytosol)
   Genes: k141_59_7

5. Gluconokinase
   ATP + D-Gluconate -> 6-Phospho-D-gluconate + ADP + H+  (cytosol)
   Genes: k141_108_34

6. Aldose 1-epimerase, EC 5.1.3.3
   Alpha D-glucose <-> D-Glucose  (cytosol)
   Genes: k141_38_34
   MetaNetX MNXR137960

7. Hexokinase (D-glucose:ATP)
   ATP + D-Glucose -> ADP + D-Glucose 6-phosphate + H+  (cytosol)
   Genes: k141_59_7

8. Ribokinase reversible
   ATP + D-Ribose -> ADP + Alpha-D-Ribose 5-phosphate + H+  (cytosol)
   Genes: k141_28_25

Subsystem: Carbohydrate Metabolism